v7_tac125_gg_growth_bounds (mdziurzynski/tac125_to_pytfa): Citrate cycle (TCA cycle)
Organism: an organism or community that the file does not name
12 reactions and 11 genes.
The model file names no subsystems; reactions are grouped by the subsystem or pathway that their identifiers have in BiGG, VMH, KEGG or MetaCyc, so a group may be only a fragment of its pathway.

- NADP + Isocitrate <=> NADPH + H+ + Oxalosuccinate in the cytosol. Isocitrate:NADP+ oxidoreductase (decarboxylating) (EC 1.1.1.42), encoded by PSHA_RS06415 and PSHA_RS08470.
- H+ + Oxalosuccinate => CO2 + 2-Oxoglutarate in the cytosol. Oxalosuccinate:NADP+ oxidoreductase (decarboxylating) (EC 1.1.1.42), encoded by PSHA_RS06415 and PSHA_RS08470.
- NAD + Isocitrate <=> NADH + CO2 + 2-Oxoglutarate in the cytosol. Isocitrate:NAD+ oxidoreductase (decarboxylating) (EC 1.1.1.41), encoded by PSHA_RS17080.
- 2-Oxoglutarate + TPP + H+ => CO2 + 3-Carboxy-1-hydroxypropyl-ThPP in the cytosol. 2-Oxoglutarate:Thiamin diphosphate 2-oxidoreductase(decarboxylating (EC 1.2.4.2), encoded by PSHA_RS08075.
- Lipoamide + 3-Carboxy-1-hydroxypropyl-ThPP <=> TPP + S-Succinyldihydrolipoamide in the cytosol. 3-Carboxy-1-hydroxypropyl-ThPP:lipoamde (EC 1.2.4.2), encoded by PSHA_RS08075.
- Succinyl-CoA + Dihydrolipoamide <=> CoA + S-Succinyldihydrolipoamide in the cytosol. succinyl-CoA:enzyme N6-(dihydrolipoyl)lysine S-succinyltransferase (EC 2.3.1.61), encoded by PSHA_RS08070.
- NAD + L-Malate <=> NADH + Oxaloacetate + H+ in the cytosol. (S)-malate:NAD+ oxidoreductase (EC 1.1.1.299, 1.1.1.37), encoded by PSHA_RS13080.
- CoA + H+ + Citrate <=> H2O + Acetyl-CoA + Oxaloacetate in the cytosol. Citrate oxaloacetate-lyase ((pro-3S)-CH2COO- -> acetyl-CoA) (EC 2.3.3.3), encoded by PSHA_RS08100.
- L-Malate => H2O + Fumarate in the cytosol. (S)-Malate hydro-lyase (EC 4.2.1.2), encoded by PSHA_RS05785.
- ATP + CoA + Succinate => ADP + Phosphate + Succinyl-CoA in the cytosol. Succinate:CoA ligase (ADP-forming) (EC 6.2.1.5), encoded by PSHA_RS08065 and PSHA_RS08060.
- Citrate <=> H2O + cis-Aconitate in the cytosol. citrate hydro-lyase (EC 4.2.1.3), encoded by PSHA_RS00810.
- Isocitrate <=> H2O + cis-Aconitate in the cytosol. isocitrate hydro-lyase (EC 4.2.1.3), encoded by PSHA_RS00810.

Genes: PSHA_RS06415, PSHA_RS08470, PSHA_RS13080, PSHA_RS17080, PSHA_RS05785, PSHA_RS08100, PSHA_RS08065, PSHA_RS08060, PSHA_RS00810, PSHA_RS08070, PSHA_RS08075